Exchange and demand reactions in Shewanella denitrificans OS217
Subsystem of KBase model GCF_000013765.1, a genome-scale metabolic model of Shewanella denitrificans OS217. It holds 64 reactions.

Boundary reactions, extracellular space, leaves the system: CO2; L-Alanine; Vitamin B12r; Glycine; L-Lysine; D-Alanine; Nitrate; Salicin; L-Isoleucine; Sorbitol; Dulcose; D-Mannose; Hg2+; D-Mannitol; Sucrose; L-Lactate; Maltose; ocdca; Nitrite; HYXN; L-Tyrosine; Uracil; Palmitate; L-Tryptophan; Ursin; Taurine; Choline; L-Leucine; Spermidine; 4-Hydroxy-benzylalcohol; L-Valine; Cd2+; Cbl; Myristic acid; L-Glutamate; GLUM; PPi; Putrescine; Pb; N-Acetyl-D-glucosamine; TRHL; L-Proline; Vitamin B12; D-Fructose.

Boundary reactions, extracellular space, both ways: Fe2+; Co2+; Zn2+; Mg; Cl-; Mn2+; fe3; D-Glucose; NH3; Na+; Phosphate; Ca2+; K+; O2; H+; H2O; Cu2+; Sulfate.

Boundary reactions, cytosol, leaves the system: S-Adenosyl-4-methylthio-2-oxobutanoate; Biomass.